AGORA 1.03 Vibrio parahaemolyticus RIMD 2210633: genome-scale metabolic model of Vibrio parahaemolyticus RIMD 2210633
AGORA reconstructs the metabolism of human gut microbes semi-automatically (Magnusdottir et al. 2017, PMID 27893703).

The model has 1606 reactions, 1276 metabolites and 1089 genes. Metabolites by compartment: cytosol 1116, extracellular space 160.

Subsystems (reactions, genes):
- Transport, extracellular: 185, 151
- Glycerophospholipid metabolism: 183, 29
- Exchange/demand reaction: 170, 102
- Fatty acid synthesis: 126, 20
- Nucleotide interconversion: 78, 52
- Valine, leucine, and isoleucine metabolism: 45, 43
- Arginine and proline metabolism: 37, 40
- Glycolysis/gluconeogenesis: 35, 41
- Folate metabolism: 30, 26
- Lipopolysaccharide biosynthesis: 30, 18
- Ubiquinone and other terpenoid-quinone biosynthesis: 24, 22
- Citric acid cycle: 24, 30
- Methionine and cysteine metabolism: 24, 26
- Pyruvate metabolism: 24, 39
- Glycine, serine, alanine, and threonine metabolism: 24, 34
- Pyrimidine synthesis: 24, 18
- Cell wall biosynthesis: 24, 19
- Pentose phosphate pathway: 24, 22
- NAD metabolism: 22, 23
- Vitamin B12 metabolism: 19, 19
- Peptide metabolism: 18, 6
- Histidine metabolism: 18, 19
- Phenylalanine metabolism: 17, 20
- Pyrimidine catabolism: 17, 16
- Starch and sucrose metabolism: 16, 14
- Vitamin B2 metabolism: 16, 24
- Aminosugar metabolism: 15, 14
- Propanoate metabolism: 14, 25
- Vitamin B6 metabolism: 14, 17
- Tryptophan metabolism: 14, 14
- Terpenoid backbone biosynthesis: 14, 9
- CoA synthesis: 13, 12
- Purine synthesis: 13, 14
- Tyrosine metabolism: 12, 10
- Glyoxylate and dicarboxylate metabolism: 12, 14
- Pentose and glucuronate interconversions: 12, 13
- Alanine and aspartate metabolism: 12, 16
- Reactions with no subsystem: 12, 20
- Glutamate metabolism: 11, 19
- Lysine metabolism: 10, 10
- Purine catabolism: 10, 12
- Thiamine metabolism: 10, 10
- Sulfur metabolism: 10, 14
- Fructose and mannose metabolism: 10, 9
- Nitrogen metabolism: 10, 24
- Glutathione metabolism: 9, 12
- Fatty acid oxidation: 9, 10
- Biotin metabolism: 9, 13
- Heme synthesis: 9, 10
- Galactose metabolism: 7, 8
- Unassigned: 7, 10
- Butanoate metabolism: 6, 10
- Urea cycle: 6, 9
- Oxidative phosphorylation: 5, 14
- Cholesterol metabolism: 5, 4
- Benzoate degradation: 4, 5
- beta-Alanine metabolism: 4, 4
- Nucleotide salvage pathway: 4, 4
- Tetrahydrobiopterin metabolism: 4, 3
- Plant polysaccharide degradation: 4, 1
- Miscellaneous: 3, 7
- Inositol phosphate metabolism: 3, 1
- ROS detoxification: 3, 9
- Aminobenzoate degradation: 2, 5
- Methane metabolism: 2, 1
- Nucleotide sugar metabolism: 2, 3
- tRNA Charging: 2, 2
- Squalene and cholesterol synthesis: 2, 3
- CoA catabolism: 2, 2
- Others: 2, 3
- Phosphonate and phosphinate metabolism: 1, 1
- Ascorbate and aldarate metabolism: 1, 2
- Biosynthesis of siderophore group nonribosomal peptides: 1, 1
- Aminophosphonate metabolism: 1, 1
- Vitamin A metabolism: 1, 3
- Lipoate metabolism: 1, 2
- Carbon fixation in photosynthetic organisms: 1, 1
- Selenoamino acid metabolism: 1, 1
- Bile acid synthesis: 1, 3

Biomass reaction biomass308: 0.0030965 10-Formyltetrahydrofolate + 0.0030965 2-Demethylmenaquinone 8 + 0.0030965 5-Methyltetrahydrofolate + 0.0030965 acyl carrier protein + 0.025011 Peptidoglycan polymer (n subunits) + 0.0030965 Adenosylcobalamin + 0.42793 L-alanine + 0.0030965 S-Adenosyl-L-methionine + 0.2467 L-argininium(1+) + 0.20083 L-asparagine + 0.20083 L-aspartate(1-) + 40.1102 ATP + 0.0030965 calcium(2+) + 0.0030965 Chloride + 0.010648 cardiolipin (tetraoctadecanoyl, n-C18:0) + 0.010648 cardiolipin (14-methyl-hexadecanoyl, anteiso-C17) + 0.010648 cardiolipin (15-methyl-hexadecanoyl, iso-C17) + 0.0030965 Coenzyme A + 0.0030965 Co2+ + 0.025011 core oligosaccharide lipid A + 0.084104 CTP + 0.0030965 Cu2+ + 0.076146 L-cysteine + 0.017504 dATP + 0.014539 dCTP + 0.014539 dGTP + DNA replication + 0.017504 dTTP + 0.0030965 Flavin adenine dinucleotide oxidized + 0.0030965 Fe2+ + 0.0030965 Fe3+ + 0.21909 L-glutamine + 0.21909 L-glutamate(1-) + 0.50987 Glycine + 0.0030965 Reduced glutathione + 0.13541 GTP + 35.5403 Water + 0.079264 L-histidine + 0.2418 L-isoleucine + 0.0030965 potassium + 0.37539 L-leucine + 0.28544 L-lysinium(1+) + 0.1278 L-methionine + 0.0030965 magnesium + 0.0030965 Mn2+ + 0.0030965 Menaquinone 8 + 0.0030965 Nicotinamide adenine dinucleotide + 0.0030965 Nicotinamide adenine dinucleotide phosphate + 0.010648 phosphatidylethanolamine (dioctadecanoyl, n-C18:0) + 0.010648 Phosphatidylethanolamine (14-methyl-hexadecanoyl, anteiso-C17) + 0.010648 Phosphatidylethanolamine (15-methyl-hexadecanoyl, iso-C17) + 0.010648 Phosphatidylglycerol (dioctadecanoyl, n-C18:0) + 0.010648 Phosphatidylglycerol (14-methyl-hexadecanoyl, anteiso-C17) + 0.010648 Phosphatidylglycerol (15-methyl-hexadecanoyl, iso-C17) + 0.15452 L-phenylalanine + 0.0030965 Protoheme + 0.18435 L-proline + Protein biosynthesis + 0.0030965 Putrescine + 0.0030965 Pyridoxal 5-phosphate + 0.0030965 Ubiquinone-8 + 0.0030965 Riboflavin + RNA transcription + 0.17946 L-serine + 0.0030965 Siroheme + 0.0030965 sulfate + 0.0030965 Spermidine + 0.0030965 5,6,7,8-Tetrahydrofolate + 0.0030965 Thiamine diphosphate + 0.21107 L-threonine + 0.047202 L-tryptophan + 0.12068 L-tyrosine + 0.025011 Undecaprenyl diphosphate + 0.090832 UTP + 0.35223 L-valine + 0.0030965 Zinc => 0.025011 Peptidoglycan polymer (n-1 subunits) + 40 ADP + 0.0030965 apoprotein + Produced biomass + 0.0030965 Cobinamide + 0.0030965 5,6-Dimethylbenzimidazole + 40 proton + 39.9969 hydrogenphosphate + 0.4846 Diphosphate